Mycobacterium tuberculosis H37Rv (matthiaskoenig/cy3sbml): Sulfur metabolism
Organism: Mycobacterium tuberculosis H37Rv
4 reactions.
The model file names no subsystems; reactions are grouped by the subsystem or pathway that their identifiers have in BiGG, VMH, KEGG or MetaCyc, so a group may be only a fragment of its pathway.

reaction | equation | compartment | EC | gene rule | PMID
MSHS: Mycothiol synthase | Acetyl-CoA + cys-1D-myo-inositol 2-deoxy-D-glucopyranoside -> mycothiol (reduced) + CoA | cytosol | - | - | -
MSHAMID | H2O + bimane conjugated mycothiol (mtb) -> 1D-myo-inositol 2-deoxy-D-glucopyranoside + acetyl-cystine-bimane | cytosol | - | - | -
MDFDH | NAD+ + mycothiol conjugated methanol <-> mycothiol conjugated aldehyde + H+ + NADH | cytosol | - | - | -
IGAMD: 1D-myo-inositol 2-Acetamido-2-deoxy-D-glucopyranoside deacetylase | H2O + 1D-myo-inositol 2-Acetamido-2-deoxy-D-glucopyranoside -> 1D-myo-inositol 2-deoxy-D-glucopyranoside + Acetate | cytosol | - | - | -